AGORA2 Escherichia coli 95 0083: Butanoate metabolism
Organism: Escherichia coli 95 0083
8 reactions and 7 genes.

1. (S)-3-Hydroxybutanoyl-coa[c] 3-epimerase (3HBCOAE), EC 5.1.2.3
   (S)-3-hydroxybutanoyl-CoA(4-) ⇌ (R)-3-hydroxybutanoyl-CoA(4-)  (cytosol)
   Genes: (EC950083_RS03185 or EC950083_RS10400) or (EC950083_RS10400 or EC950083_RS03185)

2. Acetyl-CoA:acetoacetyl-CoA transferase, reversible (ACACCTr), EC 2.8.3.8
   Acetoacetyl-CoA + Acetate ⇌ Acetoacetate + Acetyl-CoA  (cytosol)
   Genes: EC950083_RS14045 and EC950083_RS14045

3. Acetyl-CoA:butyrate-CoA transferase, reversible (BUTCTr), EC 2.8.3.8
   Acetate + Butanoyl-CoA ⇌ Acetyl-CoA + Butyrate  (cytosol)
   Genes: EC950083_RS14045 and EC950083_RS14045

4. glutaryl-CoA dehydrogenase (GLUTCOADH2), EC 1.3.8.6
   FAD + glutaryl-CoA(5-) + H+ → crotonoyl-CoA(4-) + CO2 + FADH2  (cytosol)

5. acyl-CoA dehydrogenase (butanoyl-CoA) (ACOAD1), EC 1.3.8.1
   crotonoyl-CoA(4-) + H+ + NADH ⇌ Butanoyl-CoA + NAD+  (cytosol)
   Genes: EC950083_RS22075

6. malate decarboxylating oxidoreductase (decarboxylating) (MALDDH), EC 1.1.1.83
   D-Malate + NAD+ → CO2 + NADH + Pyruvate  (cytosol)
   Genes: EC950083_RS13630 and EC950083_RS13630

7. succinate-semialdehyde dehydrogenase (NAD), reversible (SSALxr), EC 1.2.1.16, 1.2.1.24
   H2O + NAD+ + Succinic semialdehyde ⇌ 2 H+ + NADH + Succinate  (cytosol)
   Genes: EC950083_RS14845

8. succinate-semialdehyde dehydrogenase (NADP), reversible (SSALyr), EC 1.2.1.16
   H2O + NADP+ + Succinic semialdehyde ⇌ 2 H+ + NADPH + Succinate  (cytosol)
   Genes: EC950083_RS08925